adenosylcobalamin salvage from cobalamin in an organism or community that the file does not name
Subsystem of output_pathwaytools_HS (PaulineGHG/aucomana), a genome-scale metabolic model of an organism or community that the file does not name. It holds 5 reactions and 2 genes.

reaction | equation | compartment | EC | gene rule | PMID
COBALADENOSYLTRANS-RXN: cob(I)yrinic acid a,c-diamide adenosyltransferase | cob(I)alamin-[corrinoid adenosyltranferase] + ATP → adenosylcob(III)alamin-[corrinoid adenosyltranferase] + triphosphate | cytosol | - | (EcHS_A1379) or (EcHS_A2588) | -
RXN-19366: cob(I)yrinic acid a,c-diamide adenosyltransferase | adenosylcob(III)alamin-[corrinoid adenosyltranferase] → adenosylcobalamin + a | cytosol | - | (EcHS_A1379) or (EcHS_A2588) | -
RXN-19340: cob(I)yrinic acid a,c-diamide adenosyltransferase | cob(II)alamin + a → cob(II)alamin-[corrinoid adenosyltranferase] | cytosol | - | (EcHS_A1379) or (EcHS_A2588) | -
RXN-19334 | 2 cob(II)alamin-[corrinoid adenosyltranferase] + a [reduced flavoprotein] → 2 cob(I)alamin-[corrinoid adenosyltranferase] + an [oxidized flavoprotein] + 2 H+ | cytosol | - | - | -
RXN-19341 | 2 cob(I)alamin + an [oxidized flavoprotein] + 2 H+ → 2 cob(II)alamin + a [reduced flavoprotein] | cytosol | - | - | -